# De Novo Triacylglycerol Biosynthesis TG(22:1(13Z)/22:4(7Z,10Z,13Z,16Z)/22:4(7Z,10Z,13Z,16Z)) (SMP0023671, PW024546)

Organism: Homo sapiens
Category: Metabolic

## Description
A triglyceride (TG, triacylglycerol, TAG, or triacylglyceride) is an ester derived from glycerol and three fatty acids. Triglycerides are the main constituents of body fat in humans and other animals, as well as vegetable fat. They are also present in the blood to enable the bidirectional transference of adipose fat and blood glucose from the liver, and are a major component of human skin oils. (Wikipedia) De novo biosynthesis of triglycerides is also known as the phosphatidic acid pathway, and it is mainly associated with the liver and adipose tissue. All membrane-localized enzymes are coloured dark green in the image. First, dihydroxyacetone phosphate (or glycerone phosphate) from glycolysis is used by the cytosolic enzyme glycerol-3-phosphate dehydrogenase [NAD(+)] to synthesize sn-glycerol 3-phosphate. Second, the mitochondrial outer membrane enzyme glycerol-3-phosphate acyltransferase esterifies an acyl-group to the sn-1 position of sn-glycerol 3-phosphate to form 1-acyl-sn-glycerol 3-phosphate (lysophosphatidic acid or LPA). The next three steps are localized to the endoplasmic reticulum membrane. The enzyme 1-acyl-sn-glycerol-3-phosphate acyltransferase converts LPA into phosphatidic acid (1,2-diacyl-sn-glycerol 3-phosphate) by esterifying an acyl-group to the sn-2 position of the glycerol backbone. Next, magnesium-dependent phosphatidate phosphatase catalyzes the conversion of phosphatidic acid into diacylglycerol. Last, the enzyme diacylglycerol O-acyltransferase synthesizes triacylglycerol from diacylglycerol and a fatty acyl-CoA.

## Steps
1. NADH + Dihydroxyacetone phosphate + Hydrogen Ion => NAD + Glycerol 3-phosphate; catalysed by Glycerol-3-phosphate dehydrogenase [NAD(+)], cytoplasmic (GPD1)
2. Glycerol 3-phosphate + Erucoyl-CoA => Coenzyme A + LPA(22:1(13Z)/0:0); catalysed by Glycerol-3-phosphate acyltransferase 1, mitochondrial (GPAM)
3. LPA(22:1(13Z)/0:0) + Adrenoyl-CoA => Coenzyme A + PA(22:1(13Z)/22:4(7Z,10Z,13Z,16Z)); catalysed by 1-acyl-sn-glycerol-3-phosphate acyltransferase alpha (AGPAT1)
4. Water + PA(22:1(13Z)/22:4(7Z,10Z,13Z,16Z)) => DG(22:1(13Z)/22:4(7Z,10Z,13Z,16Z)/0:0) + Phosphate; catalysed by Phosphatidate phosphatase LPIN1 (LPIN1)
5. DG(22:1(13Z)/22:4(7Z,10Z,13Z,16Z)/0:0) + Adrenoyl-CoA => Coenzyme A + TG(22:1(13Z)/22:4(7Z,10Z,13Z,16Z)/22:4(7Z,10Z,13Z,16Z)); catalysed by Diacylglycerol O-acyltransferase 1 (DGAT1)

## Linked pathways
Glycolysis via Dihydroxyacetone phosphate

## Proteins
Glycerol-3-phosphate acyltransferase 1, mitochondrial (GPAM, Q9HCL2); Glycerol-3-phosphate dehydrogenase [NAD(+)], cytoplasmic (GPD1, P21695); 1-acyl-sn-glycerol-3-phosphate acyltransferase alpha (AGPAT1, Q99943); Diacylglycerol O-acyltransferase 1 (DGAT1, O75907); Phosphatidate phosphatase LPIN1 (LPIN1, Q14693)

## Metabolites
Adrenoyl-CoA; Coenzyme A; DG(22:1(13Z)/22:4(7Z,10Z,13Z,16Z)/0:0); Dihydroxyacetone phosphate; Erucoyl-CoA; Glycerol 3-phosphate; Hydrogen Ion; LPA(22:1(13Z)/0:0); NAD; NADH; PA(22:1(13Z)/22:4(7Z,10Z,13Z,16Z)); Phosphate; TG(22:1(13Z)/22:4(7Z,10Z,13Z,16Z)/22:4(7Z,10Z,13Z,16Z)); Water

## References
PMID 18238778, PMID 21873652, PMID 16214399, PMID 8944226, PMID 24549054, PMID 7772607, PMID 14702039, PMID 17974005